KBase model GCF_000014805.1: Transport
Organism: Aeromonas hydrophila subsp. hydrophila ATCC 7966
75 reactions and 72 genes.
The model file names no subsystems; reactions are grouped by the subsystem or pathway that their identifiers have in BiGG, VMH, KEGG or MetaCyc, so a group may be only a fragment of its pathway.

1. ADNt2r (rxn05318_c0)
   H+ [extracellular space] + Adenosine [extracellular space] ⇌ H+ [cytosol] + Adenosine [cytosol]
   Genes: AHA_RS04825 [AHA_0959]

2. Transport of dicarboxylates, extracellular (rxn05561_c0), EC 2.A.56.-.-
   H+ [extracellular space] + Fumarate [extracellular space] ⇌ H+ [cytosol] + Fumarate [cytosol]
   Genes: dcuC [AHA_1917]

3. Transport of succinate, extracellular (rxn05654_c0), EC 2.A.56.-.-
   Succinate [extracellular space] + H+ [extracellular space] ⇌ Succinate [cytosol] + H+ [cytosol]
   Genes: dcuC [AHA_1917]

4. L-methionine R-oxide transport via ABC system (rxn05614_c0)
   H2O [cytosol] + ATP [cytosol] + L-methionine R-oxide [extracellular space] → ADP [cytosol] + Phosphate [cytosol] + H+ [cytosol] + L-methionine R-oxide [cytosol]
   Genes: AHA_RS06815 [AHA_1354] and AHA_RS04595 [AHA_0914] and AHA_RS13560 [AHA_2685] and AHA_RS06825 [AHA_1356] and metQ [AHA_0913]

5. Lead (Pb+2) ABC transporter (rxn10344_c0)
   H2O [cytosol] + ATP [cytosol] + Pb [cytosol] → ADP [cytosol] + Phosphate [cytosol] + H+ [cytosol] + Pb [extracellular space]
   Genes: AHA_RS21320 [AHA_4222] and AHA_RS03165 [AHA_0629]

6. arsenobetaine transport in via proton symport (rxn05505_c0)
   H+ [extracellular space] + ARSENOBETAINE [extracellular space] ⇌ H+ [cytosol] + ARSENOBETAINE [cytosol]
   Genes: AHA_RS18795 [AHA_3719]

7. oligopeptide-transporting ATPase (rxn05542_c0), EC 3.6.3.23, 3.A.1.5.-
   H2O [cytosol] + ATP [cytosol] + L-alanylglycine [extracellular space] → ADP [cytosol] + Phosphate [cytosol] + H+ [cytosol] + L-alanylglycine [cytosol]
   Genes: (AHA_RS17340 [AHA_3428] and oppF [AHA_2609]) or oppC [AHA_2611] or (oppD [AHA_2610] and AHA_RS17345 [AHA_3429]) or (AHA_RS17350 [AHA_3430] and AHA_RS13205 [AHA_2613] and AHA_RS10105 [AHA_2001] and AHA_RS14400 [AHA_2849] and AHA_RS14450 [AHA_2859])

8. deoxyuridine transport in via proton symport (rxn09685_c0)
   H+ [extracellular space] + Deoxyuridine [extracellular space] ⇌ H+ [cytosol] + Deoxyuridine [cytosol]
   Genes: AHA_RS04825 [AHA_0959]

9. Dipeptide transport via ABC system (ala-thr) (rxn05545_c0), EC 3.A.1.5.-
   H2O [cytosol] + ATP [cytosol] + ala-L-Thr-L [extracellular space] → ADP [cytosol] + Phosphate [cytosol] + H+ [cytosol] + ala-L-Thr-L [cytosol]
   Genes: (AHA_RS17340 [AHA_3428] and oppF [AHA_2609]) or oppC [AHA_2611] or (oppD [AHA_2610] and AHA_RS17345 [AHA_3429]) or (AHA_RS17350 [AHA_3430] and AHA_RS13205 [AHA_2613] and AHA_RS10105 [AHA_2001] and AHA_RS14400 [AHA_2849] and AHA_RS14450 [AHA_2859])

10. phosphate ABC transporter permease protein (rxn11268_c0)
   PPi [cytosol] + H+ [cytosol] → PPi [extracellular space] + H+ [extracellular space]
   Genes: AHA_RS19060 [AHA_3772] or AHA_RS11315 [AHA_2238]

11. Dipeptide transport via ABC system (ala-glu) (rxn05541_c0), EC 3.A.1.5.-
   H2O [cytosol] + ATP [cytosol] + ala-L-glu-L [extracellular space] → ADP [cytosol] + Phosphate [cytosol] + H+ [cytosol] + ala-L-glu-L [cytosol]
   Genes: (oppF [AHA_2609] and AHA_RS17340 [AHA_3428]) or oppC [AHA_2611] or (oppD [AHA_2610] and AHA_RS17345 [AHA_3429]) or (AHA_RS17350 [AHA_3430] and AHA_RS13205 [AHA_2613] and AHA_RS10105 [AHA_2001] and AHA_RS14400 [AHA_2849] and AHA_RS14450 [AHA_2859])

12. salicin transport via PEP:Pyr PTS (rxn05647_c0)
   Phosphoenolpyruvate [cytosol] + Salicin [extracellular space] ⇌ Pyruvate [cytosol] + Salicin-6P [cytosol]
   Genes: ptsI [AHA_3040]

13. INSt2r (rxn05316_c0)
   H+ [extracellular space] + Inosine [extracellular space] ⇌ H+ [cytosol] + Inosine [cytosol]
   Genes: AHA_RS04825 [AHA_0959]

14. Transport of cytidine, extracellular (rxn05198_c0)
   H+ [extracellular space] + Cytidine [extracellular space] ⇌ H+ [cytosol] + Cytidine [cytosol]
   Genes: AHA_RS04825 [AHA_0959]

15. glycerol-3-phosphate transport in via proton symport (rxn05578_c0)
   H+ [extracellular space] + Glycerol-3-phosphate [extracellular space] ⇌ H+ [cytosol] + Glycerol-3-phosphate [cytosol]
   Genes: glpT [AHA_1650]

16. Transport of thymidine, extracellular (rxn05200_c0)
   H+ [extracellular space] + Thymidine [extracellular space] ⇌ H+ [cytosol] + Thymidine [cytosol]
   Genes: AHA_RS04825 [AHA_0959]

17. Branched chain amino acid:H+ symporter (Leucine) (rxn05243_c0)
   H+ [extracellular space] + L-Leucine [extracellular space] ⇌ H+ [cytosol] + L-Leucine [cytosol]
   Genes: brnQ [AHA_0434] and brnQ [AHA_3671] and brnQ [AHA_3670]

18. oligopeptide-transporting ATPase (rxn05539_c0), EC 3.6.3.23, 3.A.1.5.-
   H2O [cytosol] + ATP [cytosol] + Cys-Gly [extracellular space] → ADP [cytosol] + Phosphate [cytosol] + H+ [cytosol] + Cys-Gly [cytosol]
   Genes: (AHA_RS17340 [AHA_3428] and oppF [AHA_2609]) or oppC [AHA_2611] or (oppD [AHA_2610] and AHA_RS17345 [AHA_3429]) or (AHA_RS17350 [AHA_3430] and AHA_RS13205 [AHA_2613] and AHA_RS14400 [AHA_2849] and AHA_RS10105 [AHA_2001] and AHA_RS14450 [AHA_2859])

19. Ammonia transport via diffusion (rxn05466_c0)
   NH3 [extracellular space] ⇌ NH3 [cytosol]
   Genes: amt [AHA_3695]

20. oligopeptide-transporting ATPase (rxn05535_c0), EC 3.6.3.23, 3.A.1.5.-
   H2O [cytosol] + ATP [cytosol] + Gly-Met [extracellular space] → ADP [cytosol] + Phosphate [cytosol] + H+ [cytosol] + Gly-Met [cytosol]
   Genes: (oppF [AHA_2609] and AHA_RS17340 [AHA_3428]) or oppC [AHA_2611] or (oppD [AHA_2610] and AHA_RS17345 [AHA_3429]) or (AHA_RS17350 [AHA_3430] and AHA_RS13205 [AHA_2613] and AHA_RS14400 [AHA_2849] and AHA_RS10105 [AHA_2001] and AHA_RS14450 [AHA_2859])

21. Glucose-6-phosphate transport via phosphate antiport (rxn05563_c0)
   2 Phosphate [cytosol] + D-glucose-6-phosphate [extracellular space] ⇌ 2 Phosphate [extracellular space] + D-glucose-6-phosphate [cytosol]
   Genes: uhpT [AHA_1420]

22. cytochrome oxidase bo3 (ubiquinol-8: 2.5 protons) (rxn10113_c0)
   0.5 O2 [cytosol] + 2.5 H+ [cytosol] + Ubiquinol-8 [cytosol] → H2O [cytosol] + 2.5 H+ [extracellular space] + Ubiquinone-8 [cytosol]
   Genes: cyoA [AHA_2946] or AHA_RS14890 [AHA_2944] or AHA_RS14885 [AHA_2943] or cyoB [AHA_2945] or (cydA [AHA_3646] and cydB [AHA_1641] and AHA_RS08250 [AHA_1640] and cydB [AHA_3645]) or sdhC [AHA_1923] or (AHA_RS19720 [AHA_3902] and petA [AHA_3903]) or (cydC [AHA_3030] and cydD [AHA_3029])

23. Transport of deoxyadenosine, extracellular (rxn05317_c0)
   H+ [extracellular space] + Deoxyadenosine [extracellular space] ⇌ H+ [cytosol] + Deoxyadenosine [cytosol]
   Genes: AHA_RS04825 [AHA_0959]

24. Hexadecanoate transport via proton symport (rxn10162_c0)
   H+ [extracellular space] + Palmitate [extracellular space] ⇌ H+ [cytosol] + Palmitate [cytosol]
   Genes: AHA_RS10860 [AHA_2145] and AHA_RS10855 [AHA_2144]

25. oligopeptide-transporting ATPase (rxn05533_c0), EC 3.6.3.23, 3.A.1.5.-
   H2O [cytosol] + ATP [cytosol] + ala-L-asp-L [extracellular space] → ADP [cytosol] + Phosphate [cytosol] + H+ [cytosol] + ala-L-asp-L [cytosol]
   Genes: (oppF [AHA_2609] and AHA_RS17340 [AHA_3428]) or oppC [AHA_2611] or (oppD [AHA_2610] and AHA_RS17345 [AHA_3429]) or (AHA_RS17350 [AHA_3430] and AHA_RS13205 [AHA_2613] and AHA_RS14400 [AHA_2849] and AHA_RS10105 [AHA_2001] and AHA_RS14450 [AHA_2859])

26. Transport of deoxycytidine, extracellular (rxn05205_c0)
   H+ [extracellular space] + Deoxycytidine [extracellular space] ⇌ H+ [cytosol] + Deoxycytidine [cytosol]
   Genes: AHA_RS04825 [AHA_0959]

27. Branched chain amino acid:H+ symporter (Isoleucine) (rxn05244_c0)
   H+ [extracellular space] + L-Isoleucine [extracellular space] ⇌ H+ [cytosol] + L-Isoleucine [cytosol]
   Genes: brnQ [AHA_0434] and brnQ [AHA_3671] and brnQ [AHA_3670]

28. Gly-Phe ABC transporters (rxn12850_c0), EC 3.A.1.5.-
   H2O [cytosol] + ATP [cytosol] + Gly-Phe [extracellular space] → ADP [cytosol] + Phosphate [cytosol] + H+ [cytosol] + Gly-Phe [cytosol]
   Genes: (oppF [AHA_2609] and AHA_RS17340 [AHA_3428]) or oppC [AHA_2611] or (oppD [AHA_2610] and AHA_RS17345 [AHA_3429]) or (AHA_RS17350 [AHA_3430] and AHA_RS13205 [AHA_2613] and AHA_RS10105 [AHA_2001] and AHA_RS14400 [AHA_2849] and AHA_RS14450 [AHA_2859])

29. SERt2 (rxn05307_c0), EC 2.A.42.-.-
   L-Serine [extracellular space] + H+ [extracellular space] ⇌ L-Serine [cytosol] + H+ [cytosol]
   Genes: AHA_RS02935 [AHA_0585] and AHA_RS08140 [AHA_1617] and AHA_RS02265 [AHA_0451] and AHA_RS06035 [AHA_1196] and AHA_RS12310 [AHA_2437]

30. ferrichrome transport via ABC system (rxn05188_c0)
   H2O [cytosol] + ATP [cytosol] + Ferrichrome [extracellular space] → ADP [cytosol] + Phosphate [cytosol] + H+ [cytosol] + Ferrichrome [cytosol]
   Genes: AHA_RS21595 [AHA_4277] and fhuB [AHA_4279] and AHA_RS21600 [AHA_4278]

31. Gly-Cys ABC transporters (rxn12848_c0), EC 3.A.1.5.-
   H2O [cytosol] + ATP [cytosol] + Gly-Cys [extracellular space] → ADP [cytosol] + Phosphate [cytosol] + H+ [cytosol] + Gly-Cys [cytosol]
   Genes: (AHA_RS17340 [AHA_3428] and oppF [AHA_2609]) or oppC [AHA_2611] or (oppD [AHA_2610] and AHA_RS17345 [AHA_3429]) or (AHA_RS17350 [AHA_3430] and AHA_RS13205 [AHA_2613] and AHA_RS14400 [AHA_2849] and AHA_RS10105 [AHA_2001] and AHA_RS14450 [AHA_2859])

32. deoxyguanosine transport in via proton symport (rxn09688_c0)
   H+ [extracellular space] + Deoxyguanosine [extracellular space] ⇌ H+ [cytosol] + Deoxyguanosine [cytosol]
   Genes: AHA_RS04825 [AHA_0959]

33. Xanthine ion-coupled transport (rxn05202_c0), EC 2.A.40.-.-
   H+ [extracellular space] + XAN [extracellular space] ⇌ H+ [cytosol] + XAN [cytosol]
   Genes: AHA_RS06410 [AHA_1273]

34. oligopeptide-transporting ATPase (rxn05547_c0), EC 3.6.3.23, 3.A.1.5.-
   H2O [cytosol] + ATP [cytosol] + Gly-Gln [extracellular space] → ADP [cytosol] + Phosphate [cytosol] + H+ [cytosol] + Gly-Gln [cytosol]
   Genes: (AHA_RS17340 [AHA_3428] and oppF [AHA_2609]) or oppC [AHA_2611] or (oppD [AHA_2610] and AHA_RS17345 [AHA_3429]) or (AHA_RS17350 [AHA_3430] and AHA_RS13205 [AHA_2613] and AHA_RS10105 [AHA_2001] and AHA_RS14400 [AHA_2849] and AHA_RS14450 [AHA_2859])

35. deoxyinosine transport in via proton symport (rxn09687_c0)
   H+ [extracellular space] + Deoxyinosine [extracellular space] ⇌ H+ [cytosol] + Deoxyinosine [cytosol]
   Genes: AHA_RS04825 [AHA_0959]

36. iron (III) dicitrate transport via ABC system (rxn05557_c0)
   H2O [cytosol] + ATP [cytosol] + 2 Citrate [extracellular space] + fe3 [extracellular space] → ADP [cytosol] + Phosphate [cytosol] + H+ [cytosol] + 2 Citrate [cytosol] + fe3 [cytosol]
   Genes: AHA_RS09920 [AHA_1964] or AHA_RS09930 [AHA_1966]

37. ATP phosphohydrolase (vitamin B12-importing) (rxn05515_c0), EC 3.6.3.33
   H2O [cytosol] + ATP [cytosol] + Vitamin B12r [extracellular space] → ADP [cytosol] + Phosphate [cytosol] + H+ [cytosol] + Vitamin B12r [cytosol]
   Genes: btuC [AHA_2736] and AHA_RS08580 [AHA_1704] and AHA_RS13825 [AHA_2735]

38. monosaccharide-transporting ATPase (rxn05549_c0), EC 3.6.3.17
   H2O [cytosol] + ATP [cytosol] + Thyminose [extracellular space] → ADP [cytosol] + Phosphate [cytosol] + H+ [cytosol] + Thyminose [cytosol]
   Genes: rbsA [AHA_2310] and rbsB [AHA_2312] and rbsC [AHA_2311] and rbsD [AHA_2309]

39. Inorganic phosphate transporter (rxn05312_c0), EC 2.A.20.-.-
   Phosphate [cytosol] + H+ [cytosol] → Phosphate [extracellular space] + H+ [extracellular space]
   Genes: AHA_RS19060 [AHA_3772] or AHA_RS11315 [AHA_2238]

40. Alanine-Sodium symporter (rxn05215_c0)
   L-Alanine [extracellular space] + Na+ [extracellular space] ⇌ L-Alanine [cytosol] + Na+ [cytosol]
   Genes: AHA_RS10475 [AHA_2067]

41. ZN2t4 (rxn05315_c0)
   Zn2+ [cytosol] + H+ [extracellular space] + K+ [extracellular space] ⇌ Zn2+ [extracellular space] + H+ [cytosol] + K+ [cytosol]
   Genes: dmeF [AHA_0626]

42. L-tryptophan transport in via proton symport (rxn05663_c0), EC 2.A.3.1.-
   L-Tryptophan [extracellular space] + H+ [extracellular space] ⇌ L-Tryptophan [cytosol] + H+ [cytosol]
   Genes: AHA_RS00615 [AHA_0123] or AHA_RS13605 [AHA_2694]

43. Gly-Try ABC transporters (rxn12851_c0), EC 3.A.1.5.-
   H2O [cytosol] + ATP [cytosol] + Gly-Tyr [extracellular space] → ADP [cytosol] + Phosphate [cytosol] + H+ [cytosol] + Gly-Tyr [cytosol]
   Genes: (AHA_RS17340 [AHA_3428] and oppF [AHA_2609]) or oppC [AHA_2611] or (oppD [AHA_2610] and AHA_RS17345 [AHA_3429]) or (AHA_RS17350 [AHA_3430] and AHA_RS13205 [AHA_2613] and AHA_RS14400 [AHA_2849] and AHA_RS10105 [AHA_2001] and AHA_RS14450 [AHA_2859])

44. Proton sodium antiport (rxn05209_c0)
   H+ [cytosol] + Na+ [extracellular space] ⇌ H+ [extracellular space] + Na+ [cytosol]
   Genes: AHA_RS02745 [AHA_0548] or nhaA [AHA_0676] or AHA_RS07405 [AHA_1473] or AHA_RS07405 [AHA_1473]

45. Glycine betaine transport via proton symport, reversible (rxn05579_c0), EC 2.A.1.6.-
   H+ [extracellular space] + BET [extracellular space] ⇌ H+ [cytosol] + BET [cytosol]
   Genes: AHA_RS18795 [AHA_3719]

46. Tetradecanoate transport via proton symport (rxn10163_c0)
   H+ [extracellular space] + Myristic acid [extracellular space] ⇌ H+ [cytosol] + Myristic acid [cytosol]
   Genes: AHA_RS10860 [AHA_2145] and AHA_RS10855 [AHA_2144]

47. cobalt transport in/out via permease (no H+) (rxn10474_c0)
   Co2+ [cytosol] ⇌ Co2+ [extracellular space]
   Genes: zntB [AHA_0544] and corA [AHA_1973]

48. L-methionine S-oxide transport via ABC system (rxn05613_c0)
   H2O [cytosol] + ATP [cytosol] + L-Methionine S-oxide [extracellular space] → ADP [cytosol] + Phosphate [cytosol] + H+ [cytosol] + L-Methionine S-oxide [cytosol]
   Genes: AHA_RS06815 [AHA_1354] and AHA_RS04595 [AHA_0914] and AHA_RS13560 [AHA_2685] and AHA_RS06825 [AHA_1356] and metQ [AHA_0913]

49. oligopeptide-transporting ATPase (rxn05544_c0), EC 3.6.3.23, 3.A.1.5.-
   H2O [cytosol] + ATP [cytosol] + Ala-Leu [extracellular space] → ADP [cytosol] + Phosphate [cytosol] + H+ [cytosol] + Ala-Leu [cytosol]
   Genes: (oppF [AHA_2609] and AHA_RS17340 [AHA_3428]) or oppC [AHA_2611] or (oppD [AHA_2610] and AHA_RS17345 [AHA_3429]) or (AHA_RS17350 [AHA_3430] and AHA_RS13205 [AHA_2613] and AHA_RS10105 [AHA_2001] and AHA_RS14400 [AHA_2849] and AHA_RS14450 [AHA_2859])

50. cadminum transport out via antiport (rxn05517_c0)
   H+ [extracellular space] + K+ [extracellular space] + Cd2+ [cytosol] ⇌ H+ [cytosol] + K+ [cytosol] + Cd2+ [extracellular space]
   Genes: dmeF [AHA_0626]

51. oligopeptide-transporting ATPase (rxn05537_c0), EC 3.6.3.23
   H2O [cytosol] + ATP [cytosol] + gly-asp-L [extracellular space] → ADP [cytosol] + Phosphate [cytosol] + H+ [cytosol] + gly-asp-L [cytosol]
   Genes: (AHA_RS17340 [AHA_3428] and oppF [AHA_2609]) or oppC [AHA_2611] or (oppD [AHA_2610] and AHA_RS17345 [AHA_3429]) or (AHA_RS17350 [AHA_3430] and AHA_RS13205 [AHA_2613] and AHA_RS14400 [AHA_2849] and AHA_RS10105 [AHA_2001] and AHA_RS14450 [AHA_2859])

52. Fe(III)dicitrate-ABC transport (rxn05189_c0), EC 3.6.3.34, 7.2.2.r
   H2O [cytosol] + ATP [cytosol] + Fe(III)dicitrate [extracellular space] → ADP [cytosol] + Phosphate [cytosol] + H+ [cytosol] + Fe(III)dicitrate [cytosol]
   Genes: AHA_RS09920 [AHA_1964]

53. Hypoxanthine ion-coupled transport (rxn05201_c0)
   H+ [extracellular space] + HYXN [extracellular space] ⇌ H+ [cytosol] + HYXN [cytosol]
   Genes: AHA_RS04770 [AHA_0949]

54. Dipeptide transport via ABC system (gly-pro-L) (rxn05538_c0), EC 3.A.1.5.-
   H2O [cytosol] + ATP [cytosol] + gly-pro-L [extracellular space] → ADP [cytosol] + Phosphate [cytosol] + H+ [cytosol] + gly-pro-L [cytosol]
   Genes: (AHA_RS17340 [AHA_3428] and oppF [AHA_2609]) or oppC [AHA_2611] or (oppD [AHA_2610] and AHA_RS17345 [AHA_3429]) or (AHA_RS17350 [AHA_3430] and AHA_RS13205 [AHA_2613] and AHA_RS10105 [AHA_2001] and AHA_RS14400 [AHA_2849] and AHA_RS14450 [AHA_2859])

55. D-ribose transport out via ABC system (rxn05644_c0), EC 3.A.1.2.-
   H2O [cytosol] + ATP [cytosol] + D-Ribose [cytosol] → ADP [cytosol] + Phosphate [cytosol] + H+ [cytosol] + D-Ribose [extracellular space]
   Genes: rbsA [AHA_2310] and rbsB [AHA_2312] and rbsC [AHA_2311] and rbsD [AHA_2309]

56. Gly-Leu ABC transporters (rxn12849_c0), EC 3.A.1.5.-
   H2O [cytosol] + ATP [cytosol] + Gly-Leu [extracellular space] → ADP [cytosol] + Phosphate [cytosol] + H+ [cytosol] + Gly-Leu [cytosol]
   Genes: (oppF [AHA_2609] and AHA_RS17340 [AHA_3428]) or oppC [AHA_2611] or (oppD [AHA_2610] and AHA_RS17345 [AHA_3429]) or (AHA_RS17350 [AHA_3430] and AHA_RS13205 [AHA_2613] and AHA_RS14400 [AHA_2849] and AHA_RS10105 [AHA_2001] and AHA_RS14450 [AHA_2859])

57. TYRt6 (rxn05301_c0), EC 2.A.3.1.-
   H+ [extracellular space] + L-Tyrosine [extracellular space] ⇌ H+ [cytosol] + L-Tyrosine [cytosol]
   Genes: AHA_RS13605 [AHA_2694] or AHA_RS11875 [AHA_2350]

58. O2 transport via diffusion (rxn05468_c0)
   O2 [extracellular space] ⇌ O2 [cytosol]

59. Vitamin ABC transport (rxn05187_c0)
   H2O [cytosol] + ATP [cytosol] + Vitamin B12 [extracellular space] → ADP [cytosol] + Phosphate [cytosol] + H+ [cytosol] + Vitamin B12 [cytosol]
   Genes: btuC [AHA_2736] and AHA_RS08580 [AHA_1704] and AHA_RS13825 [AHA_2735]

60. Dipeptide transport via ABC system (gly-glu) (rxn05534_c0)
   H2O [cytosol] + ATP [cytosol] + gly-glu-L [extracellular space] → ADP [cytosol] + Phosphate [cytosol] + H+ [cytosol] + gly-glu-L [cytosol]
   Genes: (AHA_RS17340 [AHA_3428] and oppF [AHA_2609]) or oppC [AHA_2611] or (oppD [AHA_2610] and AHA_RS17345 [AHA_3429]) or (AHA_RS17350 [AHA_3430] and AHA_RS13205 [AHA_2613] and AHA_RS14400 [AHA_2849] and AHA_RS10105 [AHA_2001] and AHA_RS14450 [AHA_2859])

61. L-valine transport in via proton symport (rxn05669_c0)
   H+ [extracellular space] + L-Valine [extracellular space] ⇌ H+ [cytosol] + L-Valine [cytosol]
   Genes: brnQ [AHA_0434] and brnQ [AHA_3671] and brnQ [AHA_3670]

62. oligopeptide-transporting ATPase (rxn05540_c0), EC 3.6.3.23, 3.A.1.5.-
   H2O [cytosol] + ATP [cytosol] + Ala-Gln [extracellular space] → ADP [cytosol] + Phosphate [cytosol] + H+ [cytosol] + Ala-Gln [cytosol]
   Genes: (AHA_RS17340 [AHA_3428] and oppF [AHA_2609]) or oppC [AHA_2611] or (oppD [AHA_2610] and AHA_RS17345 [AHA_3429]) or (AHA_RS17350 [AHA_3430] and AHA_RS13205 [AHA_2613] and AHA_RS10105 [AHA_2001] and AHA_RS14400 [AHA_2849] and AHA_RS14450 [AHA_2859])

63. Uracil permease (rxn05197_c0), EC 2.A.40.-.-
   H+ [extracellular space] + Uracil [extracellular space] ⇌ H+ [cytosol] + Uracil [cytosol]
   Genes: AHA_RS15470 [AHA_3056]

64. Dipeptide transport via ABC system (met-ala) (rxn05536_c0), EC 3.A.1.5.-
   H2O [cytosol] + ATP [cytosol] + met-L-ala-L [extracellular space] → ADP [cytosol] + Phosphate [cytosol] + H+ [cytosol] + met-L-ala-L [cytosol]
   Genes: (AHA_RS17340 [AHA_3428] and oppF [AHA_2609]) or oppC [AHA_2611] or (oppD [AHA_2610] and AHA_RS17345 [AHA_3429]) or (AHA_RS17350 [AHA_3430] and AHA_RS13205 [AHA_2613] and AHA_RS10105 [AHA_2001] and AHA_RS14400 [AHA_2849] and AHA_RS14450 [AHA_2859])

65. Dipeptide transport via ABC system (gly-asn) (rxn05546_c0), EC 3.A.1.5.-
   H2O [cytosol] + ATP [cytosol] + gly-asn-L [extracellular space] → ADP [cytosol] + Phosphate [cytosol] + H+ [cytosol] + gly-asn-L [cytosol]
   Genes: (oppF [AHA_2609] and AHA_RS17340 [AHA_3428]) or oppC [AHA_2611] or (oppD [AHA_2610] and AHA_RS17345 [AHA_3429]) or (AHA_RS17350 [AHA_3430] and AHA_RS13205 [AHA_2613] and AHA_RS10105 [AHA_2001] and AHA_RS14400 [AHA_2849] and AHA_RS14450 [AHA_2859])

66. Octadecanoate transport via proton symport (rxn10161_c0)
   H+ [extracellular space] + ocdca [extracellular space] ⇌ H+ [cytosol] + ocdca [cytosol]
   Genes: AHA_RS10860 [AHA_2145] and AHA_RS10855 [AHA_2144]

67. oligopeptide-transporting ATPase (rxn05543_c0), EC 3.6.3.23, 3.A.1.5.-
   H2O [cytosol] + ATP [cytosol] + Ala-His [extracellular space] → ADP [cytosol] + Phosphate [cytosol] + H+ [cytosol] + Ala-His [cytosol]
   Genes: (AHA_RS17340 [AHA_3428] and oppF [AHA_2609]) or oppC [AHA_2611] or (oppD [AHA_2610] and AHA_RS17345 [AHA_3429]) or (AHA_RS17350 [AHA_3430] and AHA_RS13205 [AHA_2613] and AHA_RS10105 [AHA_2001] and AHA_RS14400 [AHA_2849] and AHA_RS14450 [AHA_2859])

68. PHEt6 (rxn05306_c0), EC 2.A.3.1.-
   L-Phenylalanine [extracellular space] + H+ [extracellular space] ⇌ L-Phenylalanine [cytosol] + H+ [cytosol]
   Genes: AHA_RS13605 [AHA_2694]

69. CO2 transporter via diffusion (rxn05467_c0)
   CO2 [extracellular space] ⇌ CO2 [cytosol]

70. chlorideion transport out via diffusion (rxn10473_c0)
   Cl- [extracellular space] → Cl- [cytosol]

71. transport of 4-hydroxybenzyl alcohol [extraorganism-cytosol](passive) (rxn12376_c0)
   4-Hydroxy-benzylalcohol [cytosol] → 4-Hydroxy-benzylalcohol [extracellular space]

72. Copper transport via ABC system (rxn10481_c0)
   H2O [cytosol] + ATP [cytosol] + Cu2+ [extracellular space] → ADP [cytosol] + Phosphate [cytosol] + Cu2+ [cytosol] + H+ [cytosol]
   Genes: AHA_RS21320 [AHA_4222] and AHA_RS03165 [AHA_0629] and AHA_RS11625 [AHA_2300]

73. Copper-transporting ATPase (rxn05528_c0), EC 3.6.3.-, 3.6.3.4, 3.A.3.-.-
   H2O [cytosol] + ATP [cytosol] + Cu2+ [cytosol] → ADP [cytosol] + Phosphate [cytosol] + Cu2+ [extracellular space] + H+ [cytosol]
   Genes: AHA_RS21320 [AHA_4222] and AHA_RS03165 [AHA_0629] and AHA_RS11625 [AHA_2300]

74. Mg2+-importing ATPase (rxn10571_c0), EC 3.6.3.2, 7.2.2.m
   H2O [cytosol] + ATP [cytosol] + Mg [extracellular space] → ADP [cytosol] + Phosphate [cytosol] + H+ [cytosol] + Mg [cytosol]

75. magnesium transport in/out via permease (no H+) (rxn05616_c0), EC 1.A.35.-.-
   Mg [cytosol] ⇌ Mg [extracellular space]
   Genes: zntB [AHA_0544] and corA [AHA_1973]